Alternate Carbon Metabolism in an organism or community that the file does not name
Subsystem of E. coli iJR904 (bioasp/meneco-pp), a genome-scale metabolic model of an organism or community that the file does not name. It holds 164 reactions.
The model file names no subsystems; reactions are grouped by the subsystem or pathway that their identifiers have in BiGG, VMH, KEGG or MetaCyc, so a group may be only a fragment of its pathway.

1. 2-dehydro-D-gluconate reductase (NADH) (2DGLCNRx)
   2-Dehydro-D-gluconate + H+ + NADH => D-Gluconate + NAD+  (cytosol)

2. 5-dehydro-D-gluconate reductase (5DGLCNR), EC 1.1.1, 1.1.1.69
   5-Dehydro-D-gluconate + H+ + NADPH <=> NADP+ + D-Gluconate  (cytosol)

3. 2-dehydro-D-gluconate reductase (NADPH) (2DGLCNRy), EC 1.1.1.215
   2-Dehydro-D-gluconate + H+ + NADPH => NADP+ + D-Gluconate  (cytosol)

4. 3-hydroxycinnamate hydroxylase (3HCINNMH), EC 1.14.13.127
   3-hydroxycinnamic acid + H+ + NADH + O2 => 2,3-dihydroxicinnamic acid + H2O + NAD+  (cytosol)

5. 2,3-dihydroxycinnamate 1,2-dioxygenase (DHCINDO), EC 1.13.11.16
   2,3-dihydroxicinnamic acid + O2 => H+ + 2-hydroxy-6-ketononatrienedioate  (cytosol)

6. 2-hydroxy-6-ketononotrienedioate hydrolase (HKNTDH), EC 3.7.1.14
   H2O + 2-hydroxy-6-ketononatrienedioate => H+ + 2-Oxopent-4-enoate + Fumarate  (cytosol)

7. 2-oxopent-4-enoate hydratase (OP4ENH), EC 4.2.1.80
   H2O + 2-Oxopent-4-enoate => 4-Hydroxy-2-oxopentanoate  (cytosol)

8. Arabinose-5-phosphate isomerase (A5PISO), EC 5.3.1.13
   ru5p-D <=> D-Arabinose 5-phosphate  (cytosol)

9. Alpha-amylase (AAMYL)
   1,4-alpha-D-glucan => Maltohexaose  (cytosol)

10. Amylomaltase (maltohexaose) (AMALT4), EC 2.4.1.25
   Maltose C12H22O11 + Maltohexaose => glc-D + Maltoheptaose  (cytosol)

11. D-glucose O-acetyltransferase (GLCATr), EC 2.3.1.79
   Acetyl-CoA + glc-D <=> acglc-D + CoA  (cytosol)

12. Xylose isomerase (XYLI2), EC 5.3.1.5
   glc-D <=> D-Fructose  (cytosol)

13. Hexokinase (D-fructose:ATP) (HEX7), EC 2.7.1.1, 2.7.1.4
   ATP C10H12N5O13P3 + D-Fructose => ADP C10H12N5O10P2 + H+ + D-Fructose 6-phosphate  (cytosol)

14. Allulose 6-phosphate epimerase (ALLULPE), EC 5.1.3, 5.1.3.-
   Allulose 6-phosphate <=> D-Fructose 6-phosphate  (cytosol)

15. D-fructose 6-phosphate phosphatase (F6PP)
   D-Fructose 6-phosphate + H2O => Phosphate + D-Fructose  (cytosol)

16. Mannitol-1-phosphate 5-dehydrogenase (M1PD), EC 1.1.1.17
   D-Mannitol 1-phosphate + NAD+ <=> H+ + D-Fructose 6-phosphate + NADH  (cytosol)

17. Mannose-6-phosphate isomerase (MAN6PI), EC 5.3.1.8
   D-Mannose 6-phosphate <=> D-Fructose 6-phosphate  (cytosol)

18. Sorbitol-6-phosphate dehydrogenase (SBTPD), EC 1.1.1.140
   NAD+ + D-Sorbitol 6-phosphate <=> H+ + D-Fructose 6-phosphate + NADH  (cytosol)

19. Maltodextrin phosphorylase (maltoheptaose) (MLTP3), EC 2.4.1.1
   Maltoheptaose + Phosphate <=> Maltohexaose + D-Glucose 1-phosphate  (cytosol)

20. Maltodextrin phosphorylase (maltopentaose) (MLTP1), EC 2.4.1.1
   Maltopentaose + Phosphate <=> D-Glucose 1-phosphate + Maltotetraose  (cytosol)

21. Maltodextrin phosphorylase (maltohexaose) (MLTP2), EC 2.4.1.1
   Maltohexaose + Phosphate <=> D-Glucose 1-phosphate + Maltopentaose  (cytosol)

22. Phosphoglucomutase (PGMT), EC 5.4.2.2, 5.4.2.5, 5.4.2.8
   D-Glucose 1-phosphate <=> D-Glucose 6-phosphate  (cytosol)

23. Fructoselysine phosphate deglycase (FRULYSDG)
   Fructoselysine Phosphate + H2O <=> D-Glucose 6-phosphate + lys-L  (cytosol)

24. Alpha,alpha-trehalose-phosphate synthase (UDP-forming) (TRE6PS), EC 2.4.1.15
   D-Glucose 6-phosphate + UDPglucose => Alpha,alpha'-Trehalose 6-phosphate + H+ + UDP C9H11N2O12P2  (cytosol)

25. Trehalose-6-phosphate hydrolase (TRE6PH), EC 3.2.1.122, 3.2.1.93
   H2O + Alpha,alpha'-Trehalose 6-phosphate => D-Glucose 6-phosphate + glc-D  (cytosol)

26. Trehalose-phosphatase (TRE6PP), EC 3.1.3.12
   H2O + Alpha,alpha'-Trehalose 6-phosphate => Phosphate + Trehalose  (cytosol)

27. Alpha,alpha-trehalase (TREH), EC 3.2.1.28
   H2O + Trehalose => 2 glc-D  (cytosol)

28. Amylomaltase (maltopentaose) (AMALT3), EC 2.4.1.25
   Maltose C12H22O11 + Maltopentaose => Maltohexaose + glc-D  (cytosol)

29. Maltodextrin glucosidase (maltohexaose) (MLTG4), EC 3.2.1.20
   H2O + Maltohexaose => glc-D + Maltopentaose  (cytosol)

30. Maltodextrin glucosidase (maltopentaose) (MLTG3), EC 3.2.1.20, 3.2.1.74
   H2O + Maltopentaose => Maltotetraose + glc-D  (cytosol)

31. Amylomaltase (maltotetraose) (AMALT2), EC 2.4.1.25
   Maltose C12H22O11 + Maltotetraose => glc-D + Maltopentaose  (cytosol)

32. Alpha-amylase (periplasm) (AAMYLpp)
   1,4-alpha-D-glucan => Maltohexaose  (periplasm)

33. Arbutin 6-phosphate glucohydrolase (AB6PGH), EC 3.2.1.86
   Arbutin 6-phosphate + H2O => D-Glucose 6-phosphate + Hydroquinone  (cytosol)

34. Acetyl-CoA:acetoacetyl-CoA transferase (ACACCT), EC 2.8.3.8, 2.8.3.9
   Acetoacetate + Acetyl-CoA => Acetate + Acetoacetyl-CoA  (cytosol)

35. N-acetylmuramate 6-phosphate hydrolase (ACM6PH), EC 4.2.1.126
   N-acetylmuramate 6-phosphate + H2O => lac-D + N-Acetyl-D-glucosamine 6-phosphate  (cytosol)

36. N-acetylglucosamine-6-phosphate deacetylase (AGDC), EC 3.5.1.25
   N-Acetyl-D-glucosamine 6-phosphate + H2O => Acetate + D-Glucosamine 6-phosphate  (cytosol)

37. Glucosamine-6-phosphate deaminase (G6PDA), EC 3.5.99.6
   D-Glucosamine 6-phosphate + H2O => Ammonium + D-Fructose 6-phosphate  (cytosol)

38. N-acetylmannosamine 6-phosphate epimerase (AMANAPEr), EC 5.1.3.9
   N-Acetyl-D-mannosamine 6-phosphate <=> N-Acetyl-D-glucosamine 6-phosphate  (cytosol)

39. Adenosine hydrolase (ADNUC), EC 3.2.2.1, 3.2.2.7, 3.2.2.8
   Adenosine + H2O => rib-D + Adenine  (cytosol)

40. Ribokinase (RBK), EC 2.7.1.15
   ATP C10H12N5O13P3 + rib-D => ADP C10H12N5O10P2 + H+ + Alpha-D-Ribose 5-phosphate  (cytosol)

41. Phosphopentomutase (PPM), EC 5.4.2, 5.4.2.2, 5.4.2.7
   Alpha-D-Ribose 1-phosphate <=> Alpha-D-Ribose 5-phosphate  (cytosol)

42. Ribose 5-phosphate phosphatase (R5PP)
   H2O + Alpha-D-Ribose 5-phosphate => rib-D + Phosphate  (cytosol)

43. Alcohol dehydrogenase (glycerol) (ALCD19), EC 1.1.1.21, 1.1.1.72
   D-Glyceraldehyde + H+ + NADH <=> NAD+ + Glycerol  (cytosol)

44. Glycerol dehydrogenase (GLYCDx), EC 1.1.1.6
   Glycerol + NAD+ => H+ + Dihydroxyacetone + NADH  (cytosol)

45. Dihydroxyacetone phosphotransferase (DHAPT), EC 2.7.1.121
   Dihydroxyacetone + Phosphoenolpyruvate => Pyruvate + Dihydroxyacetone phosphate  (cytosol)

46. L-fuculose 1-phosphate aldolase (FCLPA), EC 4.1.2.17
   L-Fuculose 1-phosphate <=> lald-L + Dihydroxyacetone phosphate  (cytosol)

47. Glycerol-3-phosphate dehydrogenase (NADP) (G3PD2), EC 1.1.1.94
   Glycerol 3-phosphate + NADP+ <=> H+ + NADPH + Dihydroxyacetone phosphate  (cytosol)

48. Rhamnulose-1-phosphate aldolase (RMPA), EC 4.1.2.19
   L-Rhamnulose 1-phosphate <=> lald-L + Dihydroxyacetone phosphate  (cytosol)

49. Tagatose-bisphosphate aldolase (TGBPA), EC 4.1.2.40
   tagdp-D <=> Glyceraldehyde 3-phosphate + Dihydroxyacetone phosphate  (cytosol)

50. 2-dehydro-3-deoxy-6-phosphogalactonate aldolase (DDPGALA), EC 4.1.2.21, 4.1.2.55
   2-Dehydro-3-deoxy-D-galactonate 6-phosphate <=> Pyruvate + Glyceraldehyde 3-phosphate  (cytosol)

51. Methylisocitrate lyase (MCITL2), EC 4.1.3.30
   Methylisocitrate <=> Pyruvate + Succinate  (cytosol)

52. Propanoyl-CoA: succinate CoA-transferase (PPCSCT), EC 2.8.3.1
   Propanoyl-CoA + Succinate => Succinyl-CoA + Propionate (n-C3:0)  (cytosol)

53. Acetate-CoA ligase (ADP-forming) (ACCOAL), EC 6.2.1.13
   ATP C10H12N5O13P3 + CoA + Propionate (n-C3:0) => ADP C10H12N5O10P2 + Propanoyl-CoA + Phosphate  (cytosol)

54. 2-methylcitrate synthase (MCITS), EC 2.3.3.5
   H2O + Oxaloacetate + Propanoyl-CoA => H+ + 2-Methylcitrate + CoA  (cytosol)

55. 2-methylcitrate dehydratase (MCITD), EC 4.2.1.79
   2-Methylcitrate => H2O + Cis-2-Methylaconitate  (cytosol)

56. Phosphate acetyltransferase (PTA2), EC 2.3.1.222, 2.3.1.8
   Phosphate + Propanoyl-CoA => Propanoyl phosphate + CoA  (cytosol)

57. Propionate kinase (PPAKr), EC 2.7.2.15
   ADP C10H12N5O10P2 + Propanoyl phosphate <=> ATP C10H12N5O13P3 + Propionate (n-C3:0)  (cytosol)

58. Lactaldehyde dehydrogenase (LCADi), EC 1.2.1.22
   H2O + lald-L + NAD+ => 2 H+ + lac-L + NADH  (cytosol)

59. Lacaldehyde reductase (S-propane-1,2-diol forming) (LCARS), EC 1.1.1.77
   H+ + lald-L + NADH <=> (S)-Propane-1,2-diol + NAD+  (cytosol)

60. Glycerol kinase (GLYK), EC 2.7.1.30
   ATP C10H12N5O13P3 + Glycerol => ADP C10H12N5O10P2 + H+ + Glycerol 3-phosphate  (cytosol)

61. Glycerol-3-phosphatase (G3PT), EC 3.1.3.2, 3.1.3.21
   Glycerol 3-phosphate + H2O => Phosphate + Glycerol  (cytosol)

62. Aldehyde dehydrogenase (acetaldehyde, NAD) (ALDD2x), EC 1.2.1.3, 1.2.1.5
   Acetaldehyde + H2O + NAD+ => Acetate + 2 H+ + NADH  (cytosol)

63. Aldehyde dehydrogenase (acetaldehyde, NADP) (ALDD2y), EC 1.2.1.-, 1.2.1.4, 1.2.1.5
   Acetaldehyde + H2O + NADP+ => Acetate + 2 H+ + NADPH  (cytosol)

64. Aldehyde dehydrogenase (propanal, NADP) (ALDD3y)
   H2O + NADP+ + Propanal => 2 H+ + NADPH + Propionate (n-C3:0)  (cytosol)

65. Aldehyde dehydrogenase (butanal, NAD) (ALDD4)
   Butanal C4H8O + H2O + NAD+ => Butyrate (n-C4:0) + 2 H+ + NADH  (cytosol)

66. Acetyl-CoA:butyrate-CoA transferase (BUTCT), EC 2.8.3.8
   Acetyl-CoA + Butyrate (n-C4:0) => Acetate + Butanoyl-CoA  (cytosol)

67. Allose kinase (ALLK), EC 2.7.1.55
   all-D + ATP C10H12N5O13P3 => ADP C10H12N5O10P2 + H+ + D-Allose 6-phosphate  (cytosol)

68. Allose 6-phosphate isomerase (ALLPI), EC 5.3.1.6
   D-Allose 6-phosphate <=> Allulose 6-phosphate  (cytosol)

69. Allantoate amidohydrolase (ALLTAMH), EC 3.5.3.9
   Allantoate + 2 H2O + 2 H+ => (-)-Ureidoglycolate + CO2 + 2 Ammonium  (cytosol)

70. Ureidoglycolate dehydrogenase (URDGLYCD), EC 1.1.1.154, 1.1.1.350
   NAD+ + (-)-Ureidoglycolate => H+ + Oxalureate + NADH  (cytosol)

71. Altronate hydrolase (ALTRH), EC 4.2.1.7
   D-Altronate => 2-Dehydro-3-deoxy-D-gluconate + H2O  (cytosol)

72. N-acetyl-D-mannosamine kinase (AMANK), EC 2.7.1.60
   N-Acetyl-D-mannosamine + ATP C10H12N5O13P3 => ADP C10H12N5O10P2 + H+ + N-Acetyl-D-mannosamine 6-phosphate  (cytosol)

73. L-arabinose isomerase (ARAI), EC 5.3.1.4, 5.3.1.5
   arab-L <=> rbl-L  (cytosol)

74. L-ribulokinase (L-ribulose) (RBK_L1), EC 2.7.1.16
   ATP C10H12N5O13P3 + rbl-L => ADP C10H12N5O10P2 + H+ + ru5p-L  (cytosol)

75. L-ribulose-phosphate 4-epimerase (RBP4E), EC 5.1.3.4
   ru5p-L <=> xu5p-D  (cytosol)

76. L-ascorbate 6-phosphate lactonase (ASCBPL), EC 3.1.1, 3.1.1.-
   L-ascorbate-6-phosphate + H2O => H+ + 3-keto-L-gulonate-6-phosphate  (cytosol)

77. 3-keto-L-gulonate 6-phosphate decarboxylase (KG6PDC), EC 4.1.1.85
   3-keto-L-gulonate-6-phosphate + H+ => CO2 + xu5p-L  (cytosol)

78. L-xylulose 5-phosphate 3-epimerase (X5PL3E), EC 5.-.-.-, 5.1.3.22
   xu5p-L => ru5p-L  (cytosol)

79. Cinnamate dioxygenase (CINNDO), EC 1.14.12.19
   Trans-Cinnamate + H+ + NADH + O2 => NAD+ + Cis-3-(3-carboxyethenyl)-3,5-cyclohexadiene-1,2-diol  (cytosol)

80. 2,3-dihydroxycinnamate dehydrogenase (DHCIND), EC 1.3.1.87
   Cis-3-(3-carboxyethenyl)-3,5-cyclohexadiene-1,2-diol + NAD+ => H+ + 2,3-dihydroxicinnamic acid + NADH  (cytosol)

81. Cytidine hydrolase (CYTDH), EC 3.2.2.3, 3.2.2.8
   Cytidine + H2O => Cytosine + rib-D  (cytosol)

82. 2,3-diaminopropionate amonnia lyase (DAPAL), EC 4.3.1.15
   2,3-diaminopropionate + H2O => Pyruvate + 2 Ammonium  (cytosol)

83. 2,5-diketo-D-gluconate reductase (DKGLCNR1)
   2,5-diketo-D-gluconate + H+ + NADPH => NADP+ + 2-Dehydro-L-gulonate  (cytosol)

84. 2-dehydro-L-gulonate reductase (NADH) (2DGULRx)
   2-Dehydro-L-gulonate + H+ + NADH => idon-L + NAD+  (cytosol)

85. L-idonate 5-dehydrogenase (IDOND), EC 1.1.1.264, 1.1.1.366
   5-Dehydro-D-gluconate + H+ + NADH <=> idon-L + NAD+  (cytosol)

86. 2-dehydro-L-gulonate reductase (NADPH) (2DGULRy)
   2-Dehydro-L-gulonate + H+ + NADPH => NADP+ + idon-L  (cytosol)

87. 2,5-diketo-D-gluconate reductase (NADPH) (DKGLCNR2y), EC 1.1.1, 1.1.1.215
   2,5-diketo-D-gluconate + H+ + NADPH => 5-Dehydro-D-gluconate + NADP+  (cytosol)

88. L-indonate 5-dehydrogenase (NADP) (IDOND2), EC 1.1.1.264
   5-Dehydro-D-gluconate + H+ + NADPH => NADP+ + idon-L  (cytosol)

89. 2,3 dioxo-L-gulonate reductase (DOGULNR), EC 1.1.1.130
   2,3-Dioxo-L-gulonate + H+ + NADH => 3-Dehydro-L-gulonate + NAD+  (cytosol)

90. 3-keto-L-gulonate kinase (3KGK), EC 2.7.1.53
   3-Dehydro-L-gulonate + ATP C10H12N5O13P3 => ADP C10H12N5O10P2 + H+ + 3-keto-L-gulonate-6-phosphate  (cytosol)

91. L-fucose isomerase (FCI), EC 5.3.1.3
   fuc-L <=> fcl-L  (cytosol)

92. L-fuculokinase (FCLK), EC 2.7.1.51
   ATP C10H12N5O13P3 + fcl-L => ADP C10H12N5O10P2 + H+ + L-Fuculose 1-phosphate  (cytosol)

93. Beta-fructofuranosidase (FFSD), EC 3.2.1.26
   H2O + Sucrose 6-phosphate => D-Glucose 6-phosphate + D-Fructose  (cytosol)

94. Fructose-1-phosphate kinase (FRUK), EC 2.7.1.56
   ATP C10H12N5O13P3 + D-Fructose 1-phosphate => ADP C10H12N5O10P2 + H+ + D-Fructose 1,6-bisphosphate  (cytosol)

95. Fructoselysine 3-epimerase (FRULYSE)
   Psicoselysine <=> Fructoselysine  (cytosol)

96. Fructoselysine Kinase (FRULYSK)
   ATP C10H12N5O13P3 + Fructoselysine => ADP C10H12N5O10P2 + H+ + Fructoselysine Phosphate  (cytosol)

97. Glycerol 2-phosphate phosphatase (periplasmic) (G2PPpp), EC 3.1.3.19
   Glycerol 2-phosphate + H2O => Phosphate + Glycerol  (periplasm)

98. Galactarate dehydratase (GALCTD), EC 4.2.1.42
   galct-D => H2O + 5-Dehydro-4-deoxy-D-glucarate  (cytosol)

99. 5-dehydro-4-deoxyglucarate aldolase (GLCRAL), EC 4.1.2.20
   5-Dehydro-4-deoxy-D-glucarate => Pyruvate + 2-Hydroxy-3-oxopropanoate  (cytosol)

100. Hydroxypyruvate isomerase (HPYRI), EC 5.3.1.22
   Hydroxypyruvate <=> 2-Hydroxy-3-oxopropanoate  (cytosol)

101. Tartronate semialdehyde reductase (TRSARr), EC 1.1.1, 1.1.1.60
   2-Hydroxy-3-oxopropanoate + H+ + NADH <=> NAD+ + (R)-Glycerate  (cytosol)

102. L-galactonate oxidoreductase (GALCTLO), EC 1.1.1.
   galctn-L + NAD+ => H+ + D-Tagaturonate + NADH  (cytosol)

103. Glucuronate isomerase (D-galacturonate) (GUI2), EC 5.3.1.12
   D-Galacturonate <=> D-Tagaturonate  (cytosol)

104. Tagaturonate reductase (TAGURr), EC 1.1.1.58
   D-Altronate + NAD+ <=> H+ + D-Tagaturonate + NADH  (cytosol)

105. Galactonate dehydratase (GALCTND), EC 4.2.1.140, 4.2.1.6
   galctn-D => 2-Dehydro-3-deoxy-D-galactonate + H2O  (cytosol)

106. 2-dehydro-3-deoxygalactonokinase (DDGALK), EC 2.7.1.178, 2.7.1.58
   2-Dehydro-3-deoxy-D-galactonate + ATP C10H12N5O13P3 => ADP C10H12N5O10P2 + H+ + 2-Dehydro-3-deoxy-D-galactonate 6-phosphate  (cytosol)

107. Aldose-1-epimerase (GALM2pp), EC 5.1.3.3
   gal-bD => D-Galactose  (periplasm)

108. A-galactosidase (melibiose) (GALS3), EC 3.2.1.22
   H2O + Melibiose C12H22O11 => D-Galactose + glc-D  (cytosol)

109. Galactokinase (GALKr), EC 2.7.1.6
   ATP C10H12N5O13P3 + D-Galactose <=> ADP C10H12N5O10P2 + H+ + Alpha-D-Galactose 1-phosphate  (cytosol)

110. Glucarate dehydratase (GLCRD), EC 4.2.1.40
   D-Glucarate => H2O + 5-Dehydro-4-deoxy-D-glucarate  (cytosol)

111. Galactitol-1-phosphate dehydrogenase (GLTPD), EC 1.1.1.251, 1.1.1.
   Galactitol 1-phosphate + NAD+ <=> H+ + tag6p-D + NADH  (cytosol)

112. Glucuronate isomerase (D-glucuronate) (GUI1), EC 5.3.1.12
   D-Glucuronate <=> D-Fructuronate  (cytosol)

113. Mannonate oxidoreductase (MANAO), EC 1.1.1.57
   D-Mannonate + NAD+ <=> H+ + D-Fructuronate + NADH  (cytosol)

114. Hexokinase (D-mannose:ATP) (HEX4), EC 2.7.1.1, 2.7.1.7
   ATP C10H12N5O13P3 + D-Mannose => ADP C10H12N5O10P2 + H+ + D-Mannose 6-phosphate  (cytosol)

115. Phosphomannomutase (PMANM), EC 5.4.2.8
   D-Mannose 1-phosphate <=> D-Mannose 6-phosphate  (cytosol)

116. Hydroxypyruvate reductase (NADPH) (HPYRRy), EC 1.1.1, 1.1.1.79, 1.1.1.81
   H+ + Hydroxypyruvate + NADPH => NADP+ + (R)-Glycerate  (cytosol)

117. Acetyl-CoA:hexanoate-CoA transferase (HXCT), EC 2.8.3.8
   Acetyl-CoA + Hexanoate (n-C6:0) => Acetate + Hexanoyl-CoA (n-C6:0CoA)  (cytosol)

118. B-galactosidase (LACZ), EC 3.2.1.108, 3.2.1.23
   H2O + Lactose C12H22O11 => D-Galactose + glc-D  (cytosol)

119. B-galactosidase (LACZpp), EC 3.2.1.108, 3.2.1.23
   H2O + Lactose C12H22O11 => glc-D + D-Galactose  (periplasm)

120. Lyxose isomerase (LYXI), EC 5.3.1.-
   lyx-L => xylu-L  (cytosol)

121. L-xylulokinase (XYLK2), EC 2.7.1.53
   ATP C10H12N5O13P3 + xylu-L => ADP C10H12N5O10P2 + H+ + xu5p-L  (cytosol)

122. Malate decarboxylating oxidoreductase (decarboxylating) (MALDDH), EC 1.1.1.83
   mal-D + NAD+ => Pyruvate + CO2 + NADH  (cytosol)

123. 2-O-alpha-mannosyl-6-phosphate-D-glycerate hydrolase (MANPGH), EC 3.2.1.170
   H2O + 2(alpha-D-Mannosyl-6-phosphate)-D-glycerate => D-Mannose 6-phosphate + (R)-Glycerate  (cytosol)

124. Maltodextrin glucosidase (maltotriose) (MLTG1), EC 3.2.1.20
   H2O + Maltotriose C18H32O16 => glc-D + Maltose C12H22O11  (cytosol)

125. Amylomaltase (maltotriose) (AMALT1), EC 2.4.1.25
   Maltose C12H22O11 + Maltotriose C18H32O16 => Maltotetraose + glc-D  (cytosol)

126. Methylmalonyl-CoA epimerase (MME), EC 5.1.99.1
   (R)-Methylmalonyl-CoA <=> (S)-Methylmalonyl-CoA  (cytosol)

127. Methylmalonyl-CoA decarboxylase (MMCD), EC 4.1.1.41, 4.1.1.9
   H+ + (S)-Methylmalonyl-CoA => CO2 + Propanoyl-CoA  (cytosol)

128. D-mannonate hydrolyase (MNNH), EC 4.2.1.8
   D-Mannonate => 2-Dehydro-3-deoxy-D-gluconate + H2O  (cytosol)

129. 2-Oxobutanoate formate lyase (OBTFL), EC 2.3.1, 2.3.1.54
   2-Oxobutanoate + CoA => Propanoyl-CoA + Formate  (cytosol)

130. Phenylacetate-CoA ligase (PACCOAL), EC 6.2.1.30
   ATP C10H12N5O13P3 + CoA + Phenylacetic acid => Diphosphate + AMP C10H12N5O7P + Phenylacetyl-CoA  (cytosol)

131. Phosphoglycolate phosphatase (PGLYCP), EC 3.1.3.18
   2-Phosphoglycolate + H2O => Phosphate + Glycolate C2H3O3  (cytosol)

132. Glycolate oxidase (GLYCTO2)
   Glycolate C2H3O3 + Ubiquinone-8 => Glyoxylate + Ubiquinol-8  (cytosol)

133. Glycolate oxidase (GLYCTO3)
   Glycolate C2H3O3 + Menaquinone 8 => Menaquinol 8 + Glyoxylate  (cytosol)

134. Glycolate oxidase (GLYCTO4)
   2-Demethylmenaquinone 8 + Glycolate C2H3O3 => 2-Demethylmenaquinol 8 + Glyoxylate  (cytosol)

135. Phytase (periplasm) (PHYTSpp)
   6 H2O + Myo-Inositol hexakisphosphate => 6 Phosphate + Myo-Inositol  (periplasm)

136. Phosphopentomutase 2 (deoxyribose) (PPM2), EC 5.4.2.7
   2-Deoxy-D-ribose 1-phosphate <=> 2-Deoxy-D-ribose 5-phosphate  (cytosol)

137. Phenylpropanoate Dioxygenase (PPPNDO), EC 1.14.12.19
   H+ + NADH + O2 + Phenylpropanoate => Cis-3-(3-carboxyethyl)-3,5-cyclohexadiene-1,2-diol + NAD+  (cytosol)

138. 2,3-dihydroxyphenylpropionate dehydrogenase (DHPPD), EC 1.3.1.87
   Cis-3-(3-carboxyethyl)-3,5-cyclohexadiene-1,2-diol + NAD+ => H+ + 3-(2,3-Dihydroxyphenyl)propanoate + NADH  (cytosol)

139. 2,3-dihydroxypheylpropionate 1,2-dioxygenase (HPPPNDO), EC 1.13.11.16
   3-(2,3-Dihydroxyphenyl)propanoate + O2 => 2-Hydroxy-6-oxonona-2,4-diene-1,9-dioate + H+  (cytosol)

140. 2-hydroxy-6-ketonona-2,4-dienedioic acid hydrolase (HKNDDH), EC 3.7.1.14
   H2O + 2-Hydroxy-6-oxonona-2,4-diene-1,9-dioate => Succinate + H+ + 2-Oxopent-4-enoate  (cytosol)

141. Ribose 1-phosphokinase (R1PK)
   ATP C10H12N5O13P3 + Alpha-D-Ribose 1-phosphate => ADP C10H12N5O10P2 + H+ + D-Ribose 1,5-bisphosphate  (cytosol)

142. Ribose-1,5-bisphosphokinase (R15BPK), EC 2.7.4.23
   ATP C10H12N5O13P3 + D-Ribose 1,5-bisphosphate => ADP C10H12N5O10P2 + 5-Phospho-alpha-D-ribose 1-diphosphate  (cytosol)

143. Ribose 5-phosphate phosphatase (R5PPpp)
   H2O + Alpha-D-Ribose 5-phosphate => Phosphate + rib-D  (periplasm)

144. L-rhamnose isomerase (RMI), EC 5.3.1.14
   L-Rhamnose <=> L-Rhamnulose  (cytosol)

145. Rhamnulokinase (RMK), EC 2.7.1.5
   ATP C10H12N5O13P3 + L-Rhamnulose => ADP C10H12N5O10P2 + H+ + L-Rhamnulose 1-phosphate  (cytosol)

146. L(+)-tartrate dehydratase (TARTD), EC 4.2.1.32
   tartr-L => H2O + Oxaloacetate  (cytosol)

147. Taurine dioxygenase (TAUDO), EC 1.14.11.17
   2-Oxoglutarate + O2 + Taurine C2H7NO3S => Sulfite + CO2 + Succinate + H+ + Aminoacetaldehyde  (cytosol)

148. Alpha,alpha-trehalase (periplasm) (TREHpp), EC 3.2.1.28
   H2O + Trehalose => 2 glc-D  (periplasm)

149. UDP-N-acetyl-D-galactosamine pyrophosphohydrolase (periplasm) (UACGALPpp), EC 3.6.1.45
   H2O + UDP-N-acetyl-D-galactosamine => UMP C9H11N2O9P + N-Acetyl-D-galactosamine 1-phosphate + 2 H+  (periplasm)

150. N-acetyl-D-galactosamine 1-phosphatase (periplasm) (ACGAL1PPpp), EC 3.1.3.10
   N-Acetyl-D-galactosamine 1-phosphate + H2O => N-Acetyl-D-galactosamine + Phosphate  (periplasm)

151. UDP-N-acetyl-D-glucosamine pyrophosphohydrolase (periplasm) (UACGAMPpp), EC 3.6.1.45
   H2O + UDP-N-acetyl-D-glucosamine => UMP C9H11N2O9P + N-Acetyl-D-glucosamine 1-phosphate + 2 H+  (periplasm)

152. N-acetyl-D-glucosamine 1-phosphatase (periplasm) (ACGAM1PPpp), EC 3.1.3.10
   N-Acetyl-D-glucosamine 1-phosphate + H2O => Phosphate + N-Acetyl-D-glucosamine  (periplasm)

153. UDPglucose 4-epimerase (UDPG4E), EC 5.1.3.2
   UDPglucose <=> UDPgalactose  (cytosol)

154. UDPgalactose pyrophosphohydrolase (UDPGALPpp), EC 3.6.1.45
   H2O + UDPgalactose => UMP C9H11N2O9P + Alpha-D-Galactose 1-phosphate + 2 H+  (periplasm)

155. UDPglucose pyrophosphohydrolase (UDPGPpp), EC 3.6.1.45, 3.6.1.8, 3.6.1.9
   H2O + UDPglucose => UMP C9H11N2O9P + D-Glucose 1-phosphate + 2 H+  (periplasm)

156. UDP-D-glucuronate pyrophosphohydrolase (periplasm) (UGLCURPpp)
   H2O + UDP-D-glucuronate => UMP C9H11N2O9P + D-Glucuronate 1-phosphate + 2 H+  (periplasm)

157. Glucuronate 1-phosphate phosphatase (periplasm) (GUR1PPpp)
   D-Glucuronate 1-phosphate + H2O => D-Glucuronate + Phosphate  (periplasm)

158. Uridine hydrolase (URIH), EC 3.2.2.3
   H2O + Uridine => rib-D + Uracil  (cytosol)

159. Xylose isomerase (XYLI1), EC 5.3.1.5
   xyl-D <=> xylu-D  (cytosol)

160. Xylulokinase (XYLK), EC 2.7.1.17
   ATP C10H12N5O13P3 + xylu-D => ADP C10H12N5O10P2 + H+ + xu5p-D  (cytosol)

161. Gamma-glutamyl-gamma aminobutyric acid dehydrogenase (GGGABADr), EC 1.2.1.-
   Gamma-glutamyl-gamma-butyraldehyde + H2O + NADP+ <=> 2 H+ + NADPH + Gamma-glutamyl-gamma aminobutyric acid  (cytosol)

162. Gamma-glutamyl-gamma-aminobutyric acid hydrolase (GGGABAH), EC 3.5.1.94
   Gamma-glutamyl-gamma aminobutyric acid + H2O => glu-L + 4-Aminobutanoate  (cytosol)

163. Gamma glutamyl putrescine synthase (GGPTRCS), EC 6.3.1.11
   ATP C10H12N5O13P3 + glu-L + Putrescine => ADP C10H12N5O10P2 + H+ + Gamma-glutamyl-putrescine + Phosphate  (cytosol)

164. Gamma glutamyl putrescine oxidase (GGPTRCO)
   Gamma-glutamyl-putrescine + H2O + O2 => Hydrogen peroxide + Ammonium + Gamma-glutamyl-gamma-butyraldehyde  (cytosol)